AGORA 1.03 Eubacterium dolichum DSM 3991: genome-scale metabolic model of Eubacterium dolichum DSM 3991
AGORA reconstructs the metabolism of human gut microbes semi-automatically (Magnusdottir et al. 2017, PMID 27893703).

The model has 778 reactions, 768 metabolites and 510 genes. Metabolites by compartment: cytosol 672, extracellular space 96.

Subsystems (reactions, genes):
- Glycerophospholipid metabolism: 111, 13
- Transport, extracellular: 103, 97
- Exchange/demand reaction: 103, 114
- Nucleotide interconversion: 57, 24
- Cell wall biosynthesis: 41, 26
- Fatty acid synthesis: 29, 4
- Glycolysis/gluconeogenesis: 26, 24
- Peptide metabolism: 18, 3
- Starch and sucrose metabolism: 15, 10
- Pyrimidine synthesis: 15, 16
- Pentose phosphate pathway: 14, 17
- Glycine, serine, alanine, and threonine metabolism: 13, 14
- Histidine metabolism: 12, 16
- Purine catabolism: 11, 5
- Pyruvate metabolism: 11, 12
- Purine synthesis: 11, 8
- Pyrimidine catabolism: 11, 5
- Terpenoid backbone biosynthesis: 10, 7
- Phenylalanine metabolism: 10, 9
- NAD metabolism: 10, 7
- Aminosugar metabolism: 9, 14
- Folate metabolism: 8, 5
- Arginine and proline metabolism: 8, 10
- Butanoate metabolism: 7, 4
- CoA synthesis: 7, 4
- Methionine and cysteine metabolism: 7, 7
- Alanine and aspartate metabolism: 7, 11
- Fatty acid oxidation: 6, 1
- Citric acid cycle: 6, 4
- Vitamin B6 metabolism: 5, 3
- Pentose and glucuronate interconversions: 5, 7
- Lysine metabolism: 5, 5
- Fructose and mannose metabolism: 5, 9
- Glutamate metabolism: 5, 4
- Valine, leucine, and isoleucine metabolism: 4, 3
- Nucleotide salvage pathway: 4, 3
- Glyoxylate and dicarboxylate metabolism: 4, 2
- Vitamin B2 metabolism: 4, 3
- Tyrosine metabolism: 4, 2
- Propanoate metabolism: 3, 4
- beta-Alanine metabolism: 2, 1
- Tryptophan metabolism: 2, 2
- Reactions with no subsystem: 2, 8
- Cholesterol metabolism: 2, 1
- Nucleotide sugar metabolism: 2, 2
- Galactose metabolism: 2, 3
- Thiamine metabolism: 2, 2
- Unassigned: 2, 2
- Tropane, piperidine and pyridine alkaloid biosynthesis: 1, 0
- Phosphonate and phosphinate metabolism: 1, 1
- Glutathione metabolism: 1, 3
- Nitrogen metabolism: 1, 0
- Heme synthesis: 1, 1
- Urea cycle: 1, 0
- tRNA Charging: 1, 1
- Miscellaneous: 1, 0
- Inositol phosphate metabolism: 1, 1
- Ubiquinone and other terpenoid-quinone biosynthesis: 1, 1
- Aminophosphonate metabolism: 1, 1
- Oxidative phosphorylation: 1, 1
- Plant polysaccharide degradation: 1, 2
- Others: 1, 0
- Naphthalene degradation: 1, 1
- Lipopolysaccharide biosynthesis: 1, 1
- ROS detoxification: 1, 1
- Sulfur metabolism: 1, 1

Biomass reaction biomass525: 0.0078094 acyl carrier protein + 0.092476 Peptidoglycan polymer (n subunits) + 0.50006 L-alanine + 0.0078094 S-Adenosyl-L-methionine + 0.28827 L-argininium(1+) + 0.23468 L-asparagine + 0.23468 L-aspartate(1-) + 40.1701 ATP + 0.0078094 calcium(2+) + 0.0078094 Chloride + 0.0078094 Coenzyme A + 0.0078094 Co2+ + 0.12988 CTP + 0.0078094 Cu2+ + 0.08898 L-cysteine + 0.011747 dATP + 0.011747 dCTP + 0.011747 dGTP + DNA replication + 0.011747 dTTP + 0.0078094 Flavin adenine dinucleotide oxidized + 0.0078094 Fe2+ + 0.0078094 Fe3+ + 0.25601 L-glutamine + 0.25601 L-glutamate(1-) + 0.5958 Glycine + 0.2091 GTP + 34.7965 Water + 0.092623 L-histidine + 0.28255 L-isoleucine + 0.0078094 potassium + 0.43866 L-leucine + 0.33355 L-lysinium(1+) + 0.14934 L-methionine + 0.0078094 magnesium + 0.0078094 Mn2+ + 0.0078094 Nicotinamide adenine dinucleotide + 0.0078094 Nicotinamide adenine dinucleotide phosphate + 0.18056 L-phenylalanine + 0.21543 L-proline + Protein biosynthesis + 0.0078094 Pyridoxal 5-phosphate + 0.0078094 Riboflavin + RNA transcription + 0.2097 L-serine + 0.0078094 sulfate + 0.24665 L-threonine + 0.055157 L-tryptophan + 0.13425 L-tyrosine + 0.092476 Undecaprenyl diphosphate + 0.14027 UTP + 0.4116 L-valine + 0.0078094 Zinc => 0.092476 Peptidoglycan polymer (n-1 subunits) + 40 ADP + 0.0078094 apoprotein + Produced biomass + 40 proton + 39.9922 hydrogenphosphate + 0.6024 Diphosphate